One subsystem of Path2Models BMID000000140254, a genome-scale metabolic model of Halobacterium salinarum (strain ATCC 700922 / JCM 11081 / NRC-1): 9 reactions and 10 genes.
The model assigns no subsystems; reactions are grouped by the KEGG pathway of their KEGG reaction, so a group may be only a fragment of its pathway. Arrows are two-way because the pipeline did not curate directions.

1. GTP 8,9-lyase (cyclic pyranopterin monophosphate-forming), EC 4.1.99.18
   H2O + GTP ⇌ diphosphate(3-) + cyclic pyranopterin monophosphate hydrate  (intracellular)
   Genes: moaA or moaC

2. R09395
   cyclic pyranopterin monophosphate hydrate + 2 a sulfur acceptor ⇌ Molybdopterin  (intracellular)
   Genes: VNG_RS00330 or VNG_RS07165

3. 2-amino-4-hydroxy-6-hydroxymethyl-7,8-dihydropteridine-diphosphate:4-aminobenzoate 2-amino-4-hydroxydihydropteridine-6-methenyltransferase, EC 2.5.1.15
   2-Amino-4-hydroxy-6-hydroxymethyl-7,8-dihydropteridine diphosphate + 4-aminobenzoate ⇌ diphosphate(3-) + 7,8-dihydropteroate  (intracellular)
   Genes: folP or VNG_RS05245

4. 2-amino-4-hydroxy-6-hydroxymethyl-7,8-dihydropteridine:4-aminobenzoate 2-amino-4-hydroxydihydropteridine-6-methenyltransferase, EC 2.5.1.15
   H2O + 7,8-dihydropteroate ⇌ 4-aminobenzoate + 2-amino-6-(hydroxymethyl)-7,8-dihydropteridin-4-ol  (intracellular)
   Genes: folP or VNG_RS05245

5. 7-carboxy-7-carbaguanine:ammonia ligase (ADP-forming), EC 6.3.4.20
   H(+) + H2O + 7-cyano-7-deazaguanine + ADP + phosphate ⇌ NH4(+) + ATP + 7-carboxy-7-deazaguanine  (intracellular)
   Genes: queC

6. 6-carboxy-5,6,7,8-tetrahydropterin ammonia-lyase, EC 4.3.99.3
   H(+) + 6-carboxy-5,6,7,8-tetrahydropterin ⇌ NH4(+) + 7-carboxy-7-deazaguanine  (intracellular)
   Genes: VNG_RS11590

7. 2-Amino-4-hydroxy-6-(erythro-1,2,3-trihydroxypropyl) dihydropteridine triphosphate phosphohydrolase (alkaline optimum), EC 3.1.3.1
   3 H2O + 7,8-dihydroneopterin 3'-triphosphate(4-) ⇌ 2 H(+) + 3 phosphate + 7,8-dihydroneopterin  (intracellular)
   Genes: VNG_RS11575

8. 2-amino-4-hydroxy-6-(erythro-1,2,3-trihydroxypropyl) dihydropteridine triphosphate lyase, EC 4.2.3.12
   H(+) + triphosphate(4-) + 6-pyruvoyl-5,6,7,8-tetrahydropterin ⇌ H(+) + 7,8-dihydroneopterin 3'-triphosphate(4-)  (intracellular)
   Genes: VNG_RS03995

9. 7,8-dihydroneopterin 3'-triphosphate acetaldehyde-lyase (6-carboxy-5,6,7,8-tetrahydropterin and triphosphate-forming), EC 4.1.2.50
   H(+) + H2O + 7,8-dihydroneopterin 3'-triphosphate(4-) ⇌ 2 H(+) + 6-carboxy-5,6,7,8-tetrahydropterin + triphosphate(4-) + acetaldehyde  (intracellular)
   Genes: VNG_RS03995

Subsystem: Folate biosynthesis